Flagellar assembly - Hydrogenobaculum sp. SN
KEGG pathway hys02040
Organism: Hydrogenobaculum sp. SN (Prokaryotes > Bacteria > Aquificota > Hydrogenobaculum)
Projected from a reference pathway through KEGG orthologs, so not all of it need apply to this organism.
Class: Cellular Processes > Cell motility

Genes:
HydSN_0185: flagellar hook-basal body complex protein FliE [K02408]
HydSN_0186: flagellar basal-body M-ring protein/flagellar hook-basal body protein FliF [K02409]
HydSN_0652: flagellar motor switch protein FliG [K02410]
HydSN_0654: ATPase FliI/YscN family [K02412; EC 7.4.2.8]
HydSN_0658: flagellar basal body-associated protein [K02415]
HydSN_0187: flagellar motor switch protein [K02416]
HydSN_0188: flagellar motor switch protein FliN [K02417]
HydSN_0660: flagellar biosynthetic protein FliP [K02419]
HydSN_0661: flagellar biosynthetic protein FliQ [K02420]
HydSN_0662: flagellar biosynthesis pathway, component FliR [K02421]
HydSN_1499: flagellar biosynthesis protein FlhA [K02400]
HydSN_0663: flagellar biosynthetic protein FlhB [K02401]
HydSN_0165: flagella basal body P-ring formation protein FlgA [K02386]
HydSN_0181: flagellar basal body protein [K02387]
HydSN_0184: flagellar basal-body rod protein FlgC [K02388]
HydSN_0656: flagellar hook capping protein [K02389]
HydSN_0657: flagellar hook-basal body protein [K02390]
HydSN_1557: flagellar basal-body rod protein FlgF [K02391]
HydSN_0166: flagellar basal-body rod protein FlgG [K02392]
HydSN_1396: flagellar basal body L-ring protein [K02393]
HydSN_0594: flagellar basal-body P-ring protein [K02394]
HydSN_0593: Rod binding protein [K02395]
HydSN_0839: flagellar hook-associated protein [K02396]
HydSN_0838: flagellin/flagellar hook associated protein [K02397]
HydSN_1291: flagellin/flagellar hook associated protein [K02406]
HydSN_0889: flagellar capping protein [K02407]
HydSN_0888: flagellin-specific chaperone FliS [K02422]
HydSN_0636: flagellar motor component [K02556]
HydSN_0637: flagellar motor protein [K02557]
HydSN_0631: anti-sigma-28 factor, FlgM family [K02398]
HydSN_0946: RNA polymerase sigma factor, sigma-70 family [K03086]
HydSN_1541: RNA polymerase, sigma 70 subunit, RpoD [K03086]
HydSN_1234: DNA-directed RNA polymerase specialized sigma subunit, sigma24 [K03092]
HydSN_1002: RNA polymerase, sigma 28 subunit, SigD/FliA/WhiG [K02405]
